One subsystem of bin20.mdl (vicru93/Community-scale-metabolic-modelling-in-AD), a genome-scale metabolic model of an organism or community that the file does not name: 3 reactions and 6 genes.
The model file names no subsystems; reactions are grouped by the subsystem or pathway that their identifiers have in BiGG, VMH, KEGG or MetaCyc, so a group may be only a fragment of its pathway.

1. glycerol:NAD+ 2-oxidoreductase, EC 1.1.1.6
   NAD + Glycerol ⇌ NADH + H+ + Glycerone  (cytosol)
   Genes: bin20.fa_assembly.RAST.CDS.3187 and bin20.fa_assembly.RAST.CDS.2794_mRNA and bin20.fa_assembly.RAST.CDS.2794 and bin20.fa_assembly.RAST.CDS.3187_mRNA

2. D-Glyceraldehyde:NAD+ oxidoreductase, EC 1.2.1.3
   H2O + NAD + D-Glyceraldehyde → NADH + 2 H+ + Glycerate  (cytosol)
   Genes: bin20.fa_assembly.RAST.CDS.1810_mRNA and bin20.fa_assembly.RAST.CDS.1810

3. ATP:glycerol 3-phosphotransferase, EC 2.7.1.30
   ATP + Glycerol → ADP + H+ + Glycerol-3-phosphate  (cytosol)

Subsystem: Glycerolipid metabolism